# Taurine Metabolism (SMP0383999)

Organism: Escherichia coli HS
Category: Metabolite Pathway / Metabolic
Propagated by homology from SMP0000797

## Summary
Taurine enters into the cytoplasm through a taurine ATP-binding cassette (ABC) transporters. Once inside, the enzyme taurine dioxygenase encourages the interaction between taurine, oxoglutaric acid and oxygen resulting in the release of succinic acid, sulfite, aminoacetaldehyde, and carbon dioxide.

## References
PMID 8808933, PMID 9278503, PMID 16738553